Cardiolipin Biosynthesis CL(i-13:0/a-13:0/a-21:0/a-13:0) (SMP0055335, PW056252)

Organism: Homo sapiens
Category: Metabolite Pathway / Disease

Summary:
Cardiolipin (CL) is an important component of the inner mitochondrial membrane where it constitutes about 20% of the total lipid composition. It is essential for the optimal function of numerous enzymes that are involved in mitochondrial energy metabolism. (Wikipedia) Cardiolipin biosynthesis occurs mainly in the mitochondria, but there also exists an alternative synthesis route for CDP-diacylglycerol that takes place in the endoplasmic reticulum. This second route may supplement this pathway. All membrane-localized enzymes are coloured dark green in the image. First, dihydroxyacetone phosphate (or glycerone phosphate) from glycolysis is used by the cytosolic enzyme glycerol-3-phosphate dehydrogenase [NAD(+)] to synthesize sn-glycerol 3-phosphate. Second, the mitochondrial outer membrane enzyme glycerol-3-phosphate acyltransferase esterifies an acyl-group to the sn-1 position of sn-glycerol 3-phosphate to form 1-acyl-sn-glycerol 3-phosphate (lysophosphatidic acid or LPA). Third, the enzyme 1-acyl-sn-glycerol-3-phosphate acyltransferase converts LPA into phosphatidic acid (PA or 1,2-diacyl-sn-glycerol 3-phosphate) by esterifying an acyl-group to the sn-2 position of the glycerol backbone. PA is then transferred to the inner mitochondrial membrane to continue cardiolipin synthesis. Fourth, magnesium-dependent phosphatidate cytidylyltransferase catalyzes the conversion of PA into CDP-diacylglycerol. Fifth, CDP-diacylglycerol--glycerol-3-phosphate 3-phosphatidyltransferase synthesizes phosphatidylglycerophosphate (PGP). Sixth, phosphatidylglycerophosphatase and protein-tyrosine phosphatase dephosphorylates PGP to form phosphatidylglycerol (PG). Last, cardiolipin synthase catalyzes the synthesis of cardiolipin by transferring a phosphatidyl group from a second CDP-diacylglycerol to PG. It requires a divalent metal cation cofactor. Newly synthesized cardiolipins undergo remodeling, a process carried out by the enzyme tafazzin. A mutated tafazzin gene disrupts this post-synthetic remodeling and causes Barth syndrome (BTHS), an X-linked human disease (PMID: 16973164). BTHS patients seem to lack acyl specificity and consequently, many potential cardiolipin species can exist (PMID: 16226238).

Proteins:
Phosphatidate cytidylyltransferase 2 (CDS2, O95674); Cardiolipin synthase (CRLS1, Q9UJA2); CDP-diacylglycerol--glycerol-3-phosphate 3-phosphatidyltransferase, mitochondrial (PGS1, Q32NB8); Glycerol-3-phosphate acyltransferase 1, mitochondrial (GPAM, Q9HCL2); Glycerol-3-phosphate dehydrogenase [NAD(+)], cytoplasmic (GPD1, P21695); Phosphatidylglycerophosphatase and protein-tyrosine phosphatase 1 (PTPMT1, Q8WUK0); 1-acyl-sn-glycerol-3-phosphate acyltransferase epsilon (AGPAT5, Q9NUQ2)

Metabolites:
Anteisotridecanoyl-CoA; CDP-DG(a-21:0/a-13:0); CDP-DG(i-13:0/a-13:0); CL(i-13:0/a-13:0/a-21:0/a-13:0); Coenzyme A; Cytidine monophosphate; Cytidine triphosphate; Dihydroxyacetone phosphate; Glycerol 3-phosphate; Hydrogen Ion; Isotridecanoyl-CoA; LPA(i-13:0/0:0); NAD; NADH; PA(i-13:0/a-13:0); PG(i-13:0/a-13:0); PGP(i-13:0/a-13:0); Phosphate; Pyrophosphate; Water

Reactions and transport:
1. NADH + Dihydroxyacetone phosphate + Hydrogen Ion => NAD + Glycerol 3-phosphate; catalyst: Glycerol-3-phosphate dehydrogenase [NAD(+)], cytoplasmic (GPD1)
2. Isotridecanoyl-CoA + Glycerol 3-phosphate => Coenzyme A + LPA(i-13:0/0:0); catalyst: Glycerol-3-phosphate acyltransferase 1, mitochondrial (GPAM)
3. Anteisotridecanoyl-CoA + LPA(i-13:0/0:0) => Coenzyme A + PA(i-13:0/a-13:0); catalyst: 1-acyl-sn-glycerol-3-phosphate acyltransferase epsilon (AGPAT5)
4. Cytidine triphosphate + PA(i-13:0/a-13:0) => CDP-DG(i-13:0/a-13:0) + Pyrophosphate; catalyst: Phosphatidate cytidylyltransferase 2 (CDS2); EC 2.7.7.41
5. CDP-DG(i-13:0/a-13:0) + Glycerol 3-phosphate => Cytidine monophosphate + PGP(i-13:0/a-13:0); catalyst: CDP-diacylglycerol--glycerol-3-phosphate 3-phosphatidyltransferase, mitochondrial (PGS1); EC 2.7.8.5
6. PGP(i-13:0/a-13:0) + Water => PG(i-13:0/a-13:0) + Phosphate; catalyst: Phosphatidylglycerophosphatase and protein-tyrosine phosphatase 1 (PTPMT1)
7. PG(i-13:0/a-13:0) + CDP-DG(a-21:0/a-13:0) => Cytidine monophosphate + CL(i-13:0/a-13:0/a-21:0/a-13:0); catalyst: Cardiolipin synthase (CRLS1)

Linked pathways:
Glycolysis via Dihydroxyacetone phosphate

References:
PMID 16678169, PMID 21173190, PMID 22409430, PMID 18238778, PMID 16460752, PMID 24549054, PMID 7772607, PMID 14702039, PMID 17974005